Others in Pseudomonas putida W619
Subsystem of AGORA2 Pseudomonas putida W619, a genome-scale metabolic model of Pseudomonas putida W619, version 2.01. It holds 3 reactions and 7 genes.
Reactions are grouped by the subsystem they have in other AGORA2 strains.

- Malonate + proton → Acetate + Carbon dioxide in the cytoplasm. Malonate decarboxylase (EC 4.1.1.89), encoded by PPUTW619_RS14550 and PPUTW619_RS14570 and unknown genes and PPUTW619_RS14560 and PPUTW619_RS14555 and unknown gene.
- Nicotinamide adenine dinucleotide phosphate + Protein dithiol ⇌ proton + Nicotinamide adenine dinucleotide phosphate - reduced + Protein disulfide in the cytoplasm. NADPH protein-disulfide oxidoreductase, encoded by PPUTW619_RS17970 or PPUTW619_RS23300.
- Water + Peptide-L-methionine + Oxidized thioredoxin ⇌ Peptide-L-methionine (R)-S-oxide + Reduced thioredoxin in the cytoplasm. Peptide-methionine thioredoxin-disulfide S-oxidoreductase, encoded by PPUTW619_RS07465.